AGORA 1.03 Listeria monocytogenes serotype 7 SLCC 2482: Lysine metabolism
Organism: Listeria monocytogenes serotype 7 SLCC 2482
8 reactions and 7 genes.

reaction | equation | compartment | EC | gene rule | PMID
ACEDIPIT: Acetyl-L,L-diaminopimelate aminotransferase | 2-Oxoglutarate + N6-Acetyl-LL-2,6-diaminoheptanedioate ⇌ N Acetyl L 2 amino 6 oxopimelate + L-glutamate(1-) | cytosol | - | 863767.5.peg.1060 | -
DAPDAi: N-acetyl-L,L-diaminopimelate deacetylase irreversible | Water + N6-Acetyl-LL-2,6-diaminoheptanedioate → LL-2,6-Diaminoheptanedioate + acetate | cytosol | - | 863767.5.peg.1066 | -
DAPE: diaminopimelate epimerase | LL-2,6-Diaminoheptanedioate ⇌ meso-2,6-Diaminoheptanedioate | cytosol | 5.1.1.7 | 863767.5.peg.2078 | -
DAPDC: diaminopimelate decarboxylase | meso-2,6-Diaminoheptanedioate + proton → carbon dioxide + L-lysinium(1+) | cytosol | 4.1.1.20 | 863767.5.peg.2019 | -
LYSDC: lysine decarboxylase | proton + L-lysinium(1+) → 1,5-Diaminopentane + carbon dioxide | cytosol | 4.1.1.18 | 863767.5.peg.2721 | -
DHDPS: dihydrodipicolinate synthase | L-Aspartate 4-semialdehyde + pyruvate → 2,3-Dihydrodipicolinate + 2 Water + proton | cytosol | - | 863767.5.peg.1493 | -
DHDPRy: dihydrodipicolinate reductase (NADPH) | 2,3-Dihydrodipicolinate + proton + Nicotinamide adenine dinucleotide phosphate - reduced → Nicotinamide adenine dinucleotide phosphate + 2,3,4,5-Tetrahydrodipicolinate | cytosol | 1.3.1.26 | 863767.5.peg.1972 | -
L2A6ODs: L-2-Amino-6-oxopimelate conversion to 2,3,4,5-Tetrahydrodipicolinate (spontaneous) | L-2-Amino-6-oxopimelate → Water + proton + 2,3,4,5-Tetrahydrodipicolinate | cytosol | - | - | -

Genes: 863767.5.peg.1060, 863767.5.peg.1066, 863767.5.peg.2019, 863767.5.peg.2078, 863767.5.peg.1972, 863767.5.peg.1493, 863767.5.peg.2721